# Biosynthesis of secondary metabolites - Rhodococcus opacus PD630 (part 4 of 4)
KEGG pathway roa01110
Organism: Rhodococcus opacus PD630 (Prokaryotes > Bacteria > Actinomycetota > Rhodococcus)
Genes are placed on KEGG's reference pathway by orthology. The organism may not use every step.

[Further reactions]
- 1D-myo-Inositol 3-phosphate <=> myo-Inositol. 1D-myo-Inositol 3-phosphate + H2O <=> myo-Inositol + Orthophosphate (R01187, EC 3.1.3.25). Catalysed by myo-inositol-1(or 4)-monophosphatase: Pd630_LPD03448, Pd630_LPD05116, Pd630_LPD07806.
- myo-Inositol <=> 2,4,6/3,5-Pentahydroxycyclohexanone. myo-Inositol + NAD+ <=> 2,4,6/3,5-Pentahydroxycyclohexanone + NADH + H+ (R01183, EC 1.1.1.18). Catalysed by myo-inositol 2-dehydrogenase / D-chiro-inositol 1-dehydrogenase: Pd630_LPD00236, Pd630_LPD01788, Pd630_LPD01843, Pd630_LPD01847, Pd630_LPD05474.
- Starch <=> D-Glucose 1-phosphate. Starch + Orthophosphate <=> Amylose + D-Glucose 1-phosphate (R02111, EC 2.4.1.1). Catalysed by glycogen phosphorylase: Pd630_LPD05571; 4-alpha-glucanotransferase: Pd630_LPD01341.
- Starch <=> Maltose + Dextrin. Starch <=> Dextrin + Maltose (R02112, EC 3.2.1.1). Catalysed by maltose alpha-D-glucosyltransferase / alpha-amylase: Pd630_LPD02680.
- Maltodextrin <=> Maltose. Maltodextrin + H2O <=> Maltose (R11262, EC 3.2.1.1). Catalysed by maltose alpha-D-glucosyltransferase / alpha-amylase: Pd630_LPD02680.
- alpha,alpha-Trehalose <=> D-Glucose. alpha,alpha-Trehalose + H2O <=> 2 D-Glucose (R00010, EC 3.2.1.28). Catalysed by alpha,alpha-trehalase: Pd630_LPD04054; alpha,alpha-trehalase: Pd630_LPD01230, Pd630_LPD05377.
- alpha,alpha-Trehalose <=> D-Glucose. alpha,alpha-Trehalose + Orthophosphate <=> D-Glucose + beta-D-Glucose 1-phosphate (R02727, EC 2.4.1.64). Catalysed by alpha,alpha-trehalose phosphorylase: Pd630_LPD02000.
- L-Homoserine <=> O-Succinyl-L-homoserine. Succinyl-CoA + L-Homoserine <=> CoA + O-Succinyl-L-homoserine (R01777, EC 2.3.1.46). Catalysed by homoserine O-acetyltransferase/O-succinyltransferase: Pd630_LPD02887.
- O-Succinyl-L-homoserine <=> Succinate + L-Cystathionine. O-Succinyl-L-homoserine + L-Cysteine <=> L-Cystathionine + Succinate (R03260, EC 2.5.1.48). Catalysed by cystathionine gamma-synthase: Pd630_LPD02472.
- Succinate <=> Succinyl-CoA. ATP + Succinate + CoA <=> ADP + Orthophosphate + Succinyl-CoA (R00405, EC 6.2.1.5). Catalysed by succinyl-CoA synthetase alpha subunit: Pd630_LPD02173; succinyl-CoA synthetase beta subunit: Pd630_LPD02172.
- Succinate <=> Fumarate. Quinone + Succinate <=> Hydroquinone + Fumarate (R02164, EC 1.3.5.1). Catalysed by succinate dehydrogenase flavoprotein subunit: Pd630_LPD02897, Pd630_LPD05143; succinate dehydrogenase iron-sulfur subunit: Pd630_LPD02896, Pd630_LPD05142; succinate dehydrogenase cytochrome b subunit: Pd630_LPD02899; succinate dehydrogenase membrane anchor subunit: Pd630_LPD02898.
- L-Threonine <=> 2-Oxobutanoate. L-Threonine <=> 2-Oxobutanoate + Ammonia (R00996, EC 4.3.1.19). Catalysed by threonine dehydratase: Pd630_LPD02473, Pd630_LPD05159, Pd630_LPD06115.
- beta-Citronellol <=> (R)-(+)-Citronellal. beta-Citronellol + NAD+ <=> (R)-(+)-Citronellal + NADH + H+ (R10125, EC 1.1.1.-). Catalysed by citronellol/citronellal dehydrogenase: Pd630_LPD04441.
- Penicillin <=> 6-Aminopenicillanate. Penicillin + H2O <=> Carboxylate + 6-Aminopenicillanate (R02170, EC 3.5.1.11). Catalysed by penicillin G amidase: Pd630_LPD06259.
- Penicillin <=> Penicilloic acid. Penicillin + H2O <=> Penicilloic acid (R06363, EC 3.5.2.6). Catalysed by beta-lactamase class A: Pd630_LPD04186, Pd630_LPD04188.
- Fe-coproporphyrin III <=> Coproporphyrin III. Fe-coproporphyrin III + 2 H+ <=> Coproporphyrin III + Fe2+ (R11329, EC 4.99.1.9). Catalysed by protoporphyrin/coproporphyrin ferrochelatase: Pd630_LPD03965.
- Aminofructose 6-phosphate <=> Iminoerythrose 4-phosphate. Aminofructose 6-phosphate + D-Ribose 5-phosphate <=> Iminoerythrose 4-phosphate + Sedoheptulose 7-phosphate (R06590, EC 2.2.1.1). Catalysed by transketolase: Pd630_LPD00193, Pd630_LPD00194, Pd630_LPD03933, Pd630_LPD04898, Pd630_LPD04899, Pd630_LPD14029.
- Cadaverine <=> 5-Aminopentanal. Cadaverine + H2O + Oxygen <=> 5-Aminopentanal + Ammonia + Hydrogen peroxide (R06740, EC 1.4.3.21). Catalysed by primary-amine oxidase: Pd630_LPD02195, Pd630_LPD06835, Pd630_LPD06996.
- AMP <=> ADP. ATP + AMP <=> 2 ADP (R00127, EC 2.7.4.3). Catalysed by adenylate kinase: Pd630_LPD02796, Pd630_LPD03661.
- IMP <=> 1-(5'-Phosphoribosyl)-5-formamido-4-imidazolecarboxamide. IMP + H2O <=> 1-(5'-Phosphoribosyl)-5-formamido-4-imidazolecarboxamide (R01127, EC 3.5.4.10). Catalysed by phosphoribosylaminoimidazolecarboxamide formyltransferase / IMP cyclohydrolase: Pd630_LPD02178.
- IMP <=> Xanthosine 5'-phosphate. IMP + NAD+ + H2O <=> Xanthosine 5'-phosphate + NADH + H+ (R01130, EC 1.1.1.205). Catalysed by IMP dehydrogenase: Pd630_LPD02849, Pd630_LPD02850.
- Xanthosine 5'-phosphate <=> Xanthine. Xanthosine 5'-phosphate + Diphosphate <=> Xanthine + 5-Phospho-alpha-D-ribose 1-diphosphate (R02142, EC 2.4.2.8). Catalysed by hypoxanthine phosphoribosyltransferase: Pd630_LPD00855.
- Xanthosine 5'-phosphate <=> Xanthosine. Xanthosine 5'-phosphate + H2O <=> Xanthosine + Orthophosphate (R02719, EC 3.1.3.5). Catalysed by 5'-nucleotidase: Pd630_LPD00525; 5'-nucleotidase: Pd630_LPD06415.
- Xanthosine <=> Xanthine. Xanthosine + H2O <=> Xanthine + D-Ribose (R02143, EC 3.2.2.1). Catalysed by purine nucleosidase: Pd630_LPD03983.
- Xanthosine <=> Xanthine. Xanthosine + Orthophosphate <=> Xanthine + alpha-D-Ribose 1-phosphate (R02297, EC 2.4.2.1). Catalysed by purine-nucleoside phosphorylase: Pd630_LPD02913.
- L-Asparagine <=> L-Aspartate. L-Asparagine + H2O <=> L-Aspartate + Ammonia (R00485, EC 3.5.1.1). Catalysed by L-asparaginase: Pd630_LPD00895, Pd630_LPD01095, Pd630_LPD01890, Pd630_LPD16082.
- Sulfate <=> Adenylyl sulfate. ATP + Sulfate <=> Diphosphate + Adenylyl sulfate (R00529, EC 2.7.7.4). Catalysed by bifunctional enzyme CysN/CysC: Pd630_LPD05368, Pd630_LPD05650; sulfate adenylyltransferase subunit 1: Pd630_LPD05356; sulfate adenylyltransferase subunit 2: Pd630_LPD05355, Pd630_LPD05367, Pd630_LPD05651.
- L-Asparagine <=> L-Aspartate. ATP + L-Aspartate + L-Glutamine + H2O <=> AMP + Diphosphate + L-Asparagine + L-Glutamate (R00578, EC 6.3.5.4). Catalysed by asparagine synthase (glutamine-hydrolysing): Pd630_LPD01526, Pd630_LPD05235.
- Ethanol <=> Acetaldehyde. Ethanol + NADP+ <=> Acetaldehyde + NADPH + H+ (R00746, EC 1.1.1.2). Catalysed by alcohol dehydrogenase (NADP+): Pd630_LPD04695, Pd630_LPD06298, Pd630_LPD07375.
- Ethanol <=> Acetaldehyde. Ethanol + NAD+ <=> Acetaldehyde + NADH + H+ (R00754, EC 1.1.1.1). Catalysed by alcohol dehydrogenase: Pd630_LPD04406; S-(hydroxymethyl)glutathione dehydrogenase / alcohol dehydrogenase: Pd630_LPD04269, Pd630_LPD05306; alcohol dehydrogenase, propanol-preferring: Pd630_LPD01266, Pd630_LPD06332, Pd630_LPD07723.
- 5-Phosphoribosylamine <=> 5-Phospho-alpha-D-ribose 1-diphosphate. 5-Phosphoribosylamine + Diphosphate + L-Glutamate <=> L-Glutamine + 5-Phospho-alpha-D-ribose 1-diphosphate + H2O (R01072, EC 2.4.2.14). Catalysed by amidophosphoribosyltransferase: Pd630_LPD01352.
- L-Leucine <=> 4-Methyl-2-oxopentanoate. L-Leucine + 2-Oxoglutarate <=> 4-Methyl-2-oxopentanoate + L-Glutamate (R01090, EC 2.6.1.42). Catalysed by branched-chain amino acid aminotransferase: Pd630_LPD05244, Pd630_LPD07207.
- Butanoyl-CoA <=> Crotonoyl-CoA. Butanoyl-CoA + FAD <=> FADH2 + Crotonoyl-CoA (R01175, EC 1.3.3.6, 1.3.8.7). Catalysed by acyl-CoA oxidase: Pd630_LPD06222; acyl-CoA dehydrogenase: Pd630_LPD00130, Pd630_LPD00354, Pd630_LPD00693, Pd630_LPD00695, Pd630_LPD00711, Pd630_LPD00715, Pd630_LPD00725, Pd630_LPD00728, Pd630_LPD01263, Pd630_LPD02372, Pd630_LPD02526, Pd630_LPD03066, Pd630_LPD03290, Pd630_LPD03691, Pd630_LPD04647, Pd630_LPD04772, Pd630_LPD05635, Pd630_LPD06038, Pd630_LPD06102, Pd630_LPD06530, Pd630_LPD06536, Pd630_LPD06909, Pd630_LPD06937, Pd630_LPD07100, Pd630_LPD07402, Pd630_LPD07438, Pd630_LPD07711, Pd630_LPD08004, Pd630_LPD13049.
- alpha-D-Glucose <=> beta-D-Glucose (R01602, EC 5.1.3.3). Catalysed by aldose 1-epimerase: Pd630_LPD01513.
- beta-D-Glucose <=> beta-D-Glucose 6-phosphate. ATP + beta-D-Glucose <=> ADP + beta-D-Glucose 6-phosphate (R01600, EC 2.7.1.2). Catalysed by glucokinase: Pd630_LPD00703, Pd630_LPD01708, Pd630_LPD05212, Pd630_LPD05478.
- beta-D-Glucose <=> beta-D-Glucose 6-phosphate. Polyphosphate + beta-D-Glucose <=> Polyphosphate + beta-D-Glucose 6-phosphate (R02187, EC 2.7.1.63). Catalysed by polyphosphate glucokinase: Pd630_LPD03447.
- Apo-[acyl-carrier protein] <=> Acyl-carrier protein. CoA + Apo-[acyl-carrier protein] <=> Adenosine 3',5'-bisphosphate + Acyl-carrier protein (R01625, EC 2.7.8.7). Catalysed by holo-[acyl-carrier protein] synthase: Pd630_LPD02370, Pd630_LPD05548; enterobactin synthetase component D / holo-[acyl-carrier protein] synthase: Pd630_LPD03316.
- alpha-D-Glucose <=> alpha-D-Glucose 6-phosphate. ATP + alpha-D-Glucose <=> ADP + alpha-D-Glucose 6-phosphate (R01786, EC 2.7.1.2). Catalysed by glucokinase: Pd630_LPD00703, Pd630_LPD01708, Pd630_LPD05212, Pd630_LPD05478.
- (S)-3-Hydroxybutanoyl-CoA <=> Acetoacetyl-CoA. (S)-3-Hydroxybutanoyl-CoA + NAD+ <=> Acetoacetyl-CoA + NADH + H+ (R01975, EC 1.1.1.35). Catalysed by 3-hydroxyacyl-CoA dehydrogenase / enoyl-CoA hydratase / 3-hydroxybutyryl-CoA epimerase: Pd630_LPD00606, Pd630_LPD02756.
- alpha-D-Glucose <=> alpha-D-Glucose 6-phosphate. Polyphosphate + alpha-D-Glucose <=> Polyphosphate + alpha-D-Glucose 6-phosphate (R02189, EC 2.7.1.63). Catalysed by polyphosphate glucokinase: Pd630_LPD03447.
- N-Acetylornithine <=> N-Acetyl-L-glutamate 5-semialdehyde. N-Acetylornithine + 2-Oxoglutarate <=> N-Acetyl-L-glutamate 5-semialdehyde + L-Glutamate (R02283, EC 2.6.1.11). Catalysed by acetylornithine/N-succinyldiaminopimelate aminotransferase: Pd630_LPD05039.
- Prunasin <=> Mandelonitrile. Prunasin + H2O <=> Mandelonitrile + D-Glucose (R02558, EC 3.2.1.21). Catalysed by beta-glucosidase: Pd630_LPD07216; beta-glucosidase: Pd630_LPD05127.
- Long-chain acyl-CoA <=> Long-chain alcohol. Long-chain acyl-CoA + 2 NADPH + 2 H+ <=> Long-chain alcohol + 2 NADP+ + CoA (R10104, EC 1.2.1.84). Catalysed by alcohol-forming fatty acyl-CoA reductase: Pd630_LPD02872.
- Long-chain alcohol <=> Wax ester. Long-chain acyl-CoA + Long-chain alcohol <=> CoA + Wax ester (R13459, EC 2.3.1.75). Catalysed by wax synthase / diacylglycerol O-acyltransferase: Pd630_LPD01972, Pd630_LPD02252, Pd630_LPD02996, Pd630_LPD03480, Pd630_LPD03602, Pd630_LPD03605, Pd630_LPD04039, Pd630_LPD04040, Pd630_LPD04049, Pd630_LPD04096, Pd630_LPD04661, Pd630_LPD05741, Pd630_LPD07203.
- (R,R)-Butane-2,3-diol <=> (R)-Acetoin. (R,R)-Butane-2,3-diol + NAD+ <=> (R)-Acetoin + NADH + H+ (R02946, EC 1.1.1.4). Catalysed by (R,R)-butanediol dehydrogenase / meso-butanediol dehydrogenase / diacetyl reductase: Pd630_LPD05772; meso-butanediol dehydrogenase / (S,S)-butanediol dehydrogenase / diacetyl reductase: Pd630_LPD01801.
- Prunasin <=> Amygdalin. Prunasin + D-Glucose <=> Amygdalin + H2O (R02985, EC 3.2.1.21). Catalysed by beta-glucosidase: Pd630_LPD07216; beta-glucosidase: Pd630_LPD05127.
- (S)-3-Hydroxybutanoyl-CoA <=> Crotonoyl-CoA. (S)-3-Hydroxybutanoyl-CoA <=> Crotonoyl-CoA + H2O (R03026, EC 4.2.1.150, 4.2.1.17). Catalysed by enoyl-CoA hydratase: Pd630_LPD00492, Pd630_LPD03118, Pd630_LPD03654, Pd630_LPD05674, Pd630_LPD17005; short-chain-enoyl-CoA hydratase: Pd630_LPD02664, Pd630_LPD03642, Pd630_LPD04270, Pd630_LPD04478, Pd630_LPD06945; 3-hydroxyacyl-CoA dehydrogenase / enoyl-CoA hydratase / 3-hydroxybutyryl-CoA epimerase: Pd630_LPD00606, Pd630_LPD02756.
- (S)-2-Methylbutanoyl-CoA <=> 2-Methylbut-2-enoyl-CoA. (S)-2-Methylbutanoyl-CoA + Acceptor <=> 2-Methylbut-2-enoyl-CoA + Reduced acceptor (R03172, EC 1.3.8.5, 1.3.8.7). Catalysed by acyl-CoA dehydrogenase: Pd630_LPD00130, Pd630_LPD00354, Pd630_LPD00693, Pd630_LPD00695, Pd630_LPD00711, Pd630_LPD00715, Pd630_LPD00725, Pd630_LPD00728, Pd630_LPD01263, Pd630_LPD02372, Pd630_LPD02526, Pd630_LPD03066, Pd630_LPD03290, Pd630_LPD03691, Pd630_LPD04647, Pd630_LPD04772, Pd630_LPD05635, Pd630_LPD06038, Pd630_LPD06102, Pd630_LPD06530, Pd630_LPD06536, Pd630_LPD06909, Pd630_LPD06937, Pd630_LPD07100, Pd630_LPD07402, Pd630_LPD07438, Pd630_LPD07711, Pd630_LPD08004, Pd630_LPD13049; short-chain 2-methylacyl-CoA dehydrogenase: Pd630_LPD02739.
- Links (S)-2-Methylbutanoyl-CoA and CoA. (S)-2-Methylbutanoyl-CoA + Enzyme N6-(dihydrolipoyl)lysine <=> CoA + [Dihydrolipoyllysine-residue (2-methylpropanoyl)transferase] S-(2-methylbutanoyl)dihydrolipoyllysine (R03174, EC 2.3.1.168). Catalysed by 2-oxoisovalerate dehydrogenase E2 component (dihydrolipoyl transacylase): Pd630_LPD05717, Pd630_LPD07579, Pd630_LPD07697, Pd630_LPD16181.
- (S,S)-Butane-2,3-diol <=> (S)-Acetoin. (S,S)-Butane-2,3-diol + NAD+ <=> (S)-Acetoin + NADH + H+ (R03707, EC 1.1.1.76). Catalysed by meso-butanediol dehydrogenase / (S,S)-butanediol dehydrogenase / diacetyl reductase: Pd630_LPD01801; meso-butanediol dehydrogenase / (S,S)-butanediol dehydrogenase / diacetyl reductase: Pd630_LPD01034.
- 5-Phosphoribosylamine <=> 5'-Phosphoribosylglycinamide. ATP + 5-Phosphoribosylamine + Glycine <=> ADP + Orthophosphate + 5'-Phosphoribosylglycinamide (R04144, EC 6.3.4.13). Catalysed by phosphoribosylamine---glycine ligase: Pd630_LPD01286.
- 5'-Phosphoribosylglycinamide <=> 5'-Phosphoribosyl-N-formylglycinamide. 10-Formyltetrahydrofolate + 5'-Phosphoribosylglycinamide <=> Tetrahydrofolate + 5'-Phosphoribosyl-N-formylglycinamide (R04325, EC 2.1.2.2). Catalysed by phosphoribosylglycinamide formyltransferase 1: Pd630_LPD02177.
- 5'-Phosphoribosyl-N-formylglycinamide <=> 2-(Formamido)-N1-(5'-phosphoribosyl)acetamidine. ATP + 5'-Phosphoribosyl-N-formylglycinamide + L-Glutamine + H2O <=> ADP + Orthophosphate + 2-(Formamido)-N1-(5'-phosphoribosyl)acetamidine + L-Glutamate (R04463, EC 6.3.5.3). Catalysed by phosphoribosylformylglycinamidine synthase subunit PurS: Pd630_LPD01338; phosphoribosylformylglycinamidine synthase subunit PurQ / glutaminase: Pd630_LPD01339; phosphoribosylformylglycinamidine synthase subunit PurL: Pd630_LPD01346.
- 2-(Formamido)-N1-(5'-phosphoribosyl)acetamidine <=> Aminoimidazole ribotide. ATP + 2-(Formamido)-N1-(5'-phosphoribosyl)acetamidine <=> ADP + Orthophosphate + Aminoimidazole ribotide (R04208, EC 6.3.3.1). Catalysed by phosphoribosylformylglycinamidine cyclo-ligase: Pd630_LPD01353.
- Aminoimidazole ribotide <=> 5-Carboxyamino-1-(5-phospho-D-ribosyl)imidazole. ATP + Aminoimidazole ribotide + HCO3- <=> ADP + Orthophosphate + 5-Carboxyamino-1-(5-phospho-D-ribosyl)imidazole (R07404, EC 6.3.4.18). Catalysed by 5-(carboxyamino)imidazole ribonucleotide synthase: Pd630_LPD02965.
- 5-Carboxyamino-1-(5-phospho-D-ribosyl)imidazole <=> 1-(5-Phospho-D-ribosyl)-5-amino-4-imidazolecarboxylate (R07405, EC 5.4.99.18). Catalysed by 5-(carboxyamino)imidazole ribonucleotide mutase: Pd630_LPD02966.
- 1-(5-Phospho-D-ribosyl)-5-amino-4-imidazolecarboxylate <=> 1-(5'-Phosphoribosyl)-5-amino-4-(N-succinocarboxamide)-imidazole. ATP + 1-(5-Phospho-D-ribosyl)-5-amino-4-imidazolecarboxylate + L-Aspartate <=> ADP + Orthophosphate + 1-(5'-Phosphoribosyl)-5-amino-4-(N-succinocarboxamide)-imidazole (R04591, EC 6.3.2.6). Catalysed by phosphoribosylaminoimidazole-succinocarboxamide synthase: Pd630_LPD01328.
- 1-(5'-Phosphoribosyl)-5-amino-4-(N-succinocarboxamide)-imidazole <=> 1-(5'-Phosphoribosyl)-5-amino-4-imidazolecarboxamide. 1-(5'-Phosphoribosyl)-5-amino-4-(N-succinocarboxamide)-imidazole <=> Fumarate + 1-(5'-Phosphoribosyl)-5-amino-4-imidazolecarboxamide (R04559, EC 4.3.2.2). Catalysed by adenylosuccinate lyase: Pd630_LPD01296.
- 1-(5'-Phosphoribosyl)-5-amino-4-imidazolecarboxamide <=> 1-(5'-Phosphoribosyl)-5-formamido-4-imidazolecarboxamide. 10-Formyltetrahydrofolate + 1-(5'-Phosphoribosyl)-5-amino-4-imidazolecarboxamide <=> Tetrahydrofolate + 1-(5'-Phosphoribosyl)-5-formamido-4-imidazolecarboxamide (R04560, EC 2.1.2.3). Catalysed by phosphoribosylaminoimidazolecarboxamide formyltransferase / IMP cyclohydrolase: Pd630_LPD02178.
- 5'-Phosphoribosylglycinamide <=> 5'-Phosphoribosyl-N-formylglycinamide. Formate + ATP + 5'-Phosphoribosylglycinamide <=> ADP + Orthophosphate + 5'-Phosphoribosyl-N-formylglycinamide (R06974, EC 6.3.1.21). Catalysed by phosphoribosylglycinamide formyltransferase 2: Pd630_LPD06427.
- (2S,3S)-3-Hydroxy-2-methylbutanoyl-CoA <=> 2-Methylacetoacetyl-CoA. (2S,3S)-3-Hydroxy-2-methylbutanoyl-CoA + NAD+ <=> 2-Methylacetoacetyl-CoA + NADH + H+ (R04203, EC 1.1.1.35). Catalysed by 3-hydroxyacyl-CoA dehydrogenase / enoyl-CoA hydratase / 3-hydroxybutyryl-CoA epimerase: Pd630_LPD00606, Pd630_LPD02756.
- (2S,3S)-3-Hydroxy-2-methylbutanoyl-CoA <=> 2-Methylbut-2-enoyl-CoA. (2S,3S)-3-Hydroxy-2-methylbutanoyl-CoA <=> 2-Methylbut-2-enoyl-CoA + H2O (R04204, EC 4.2.1.17). Catalysed by enoyl-CoA hydratase: Pd630_LPD00492, Pd630_LPD03118, Pd630_LPD03654, Pd630_LPD05674, Pd630_LPD17005; 3-hydroxyacyl-CoA dehydrogenase / enoyl-CoA hydratase / 3-hydroxybutyryl-CoA epimerase: Pd630_LPD00606, Pd630_LPD02756.
- 2-Octaprenyl-6-methoxy-1,4-benzoquinone <=> 2-Octaprenyl-3-methyl-6-methoxy-1,4-benzoquinone. 2-Octaprenyl-6-methoxy-1,4-benzoquinone + S-Adenosyl-L-methionine <=> 2-Octaprenyl-3-methyl-6-methoxy-1,4-benzoquinone + S-Adenosyl-L-homocysteine (R04990). Catalysed by demethylmenaquinone methyltransferase / 2-methoxy-6-polyprenyl-1,4-benzoquinol methylase: Pd630_LPD06166.
- 2-Octaprenyl-3-methyl-5-hydroxy-6-methoxy-1,4-benzoquinone <=> Ubiquinone-8. 2-Octaprenyl-3-methyl-5-hydroxy-6-methoxy-1,4-benzoquinone + S-Adenosyl-L-methionine <=> Ubiquinone-8 + S-Adenosyl-L-homocysteine (R05614, EC 2.1.1.64). Catalysed by 2-polyprenyl-6-hydroxyphenyl methylase / 3-demethylubiquinone-9 3-methyltransferase: Pd630_LPD01616.
- dTDP-6-deoxy-beta-L-talose <=> dTDP-L-rhamnose (R10279, EC 5.1.3.25). Catalysed by dTDP-L-rhamnose 4-epimerase: Pd630_LPD00662.
- meso-2,3-Butanediol <=> (S)-Acetoin. meso-2,3-Butanediol + NAD+ <=> (S)-Acetoin + NADH + H+ (R10504, EC 1.1.1.-). Catalysed by (R,R)-butanediol dehydrogenase / meso-butanediol dehydrogenase / diacetyl reductase: Pd630_LPD05772.
- meso-2,3-Butanediol <=> (R)-Acetoin. meso-2,3-Butanediol + NAD+ <=> (R)-Acetoin + NADH + H+ (R10505, EC 1.1.1.-). Catalysed by meso-butanediol dehydrogenase / (S,S)-butanediol dehydrogenase / diacetyl reductase: Pd630_LPD01801; meso-butanediol dehydrogenase / (S,S)-butanediol dehydrogenase / diacetyl reductase: Pd630_LPD01034.
- Very-long-chain acyl-CoA <=> Very-long-chain alpha-carboxyacyl-CoA. ATP + Very-long-chain acyl-CoA + HCO3- <=> ADP + Orthophosphate + Very-long-chain alpha-carboxyacyl-CoA (R13256, EC 6.4.1.-). Catalysed by acetyl-CoA/propionyl-CoA/long-chain acyl-CoA carboxylase, biotin carboxylase, biotin carboxyl carrier protein: Pd630_LPD00081, Pd630_LPD02942, Pd630_LPD07106, Pd630_LPD17024; long-chain acyl-CoA carboxylase carboxyl transferase subunit: Pd630_LPD00465; propionyl-CoA/long-chain acyl-CoA carboxylase carboxyl transferase subunit: Pd630_LPD00083, Pd630_LPD02955; acyl-CoA carboxylase epsilon subunit: Pd630_LPD02954.
- Bilirubin <=> Biliverdin. Bilirubin + Oxidised coenzyme F420-(gamma-Glu)n <=> Biliverdin + Reduced coenzyme F420-(gamma-Glu)n (R12481, EC 1.3.98.-). Catalysed by F420H(2)-dependent biliverdin reductase: Pd630_LPD04913.
- Links Long-chain (3R)-3-hydroxyacyl-[acyl-carrier protein] and Long-chain trans-2-enoyl-[acyl-carrier protein]. Long-chain (3R)-3-hydroxyacyl-[acyl-carrier protein] <=> Long-chain trans-2-enoyl-[acyl-carrier protein] + H2O (R13260, EC 4.2.1.-). Catalysed by meromycolic acid (3R)-3-hydroxyacyl-[acyl-carrier protein] dehydratase HadA: Pd630_LPD06155; meromycolic acid (3R)-3-hydroxyacyl-[acyl-carrier protein] dehydratase HadB: Pd630_LPD06154.
- Links Very-long-chain (3R)-3-hydroxyacyl-[acyl-carrier protein] and Very-long-chain 3-oxoacyl-[acyl-carrier protein]. Very-long-chain (3R)-3-hydroxyacyl-[acyl-carrier protein] + NADP+ <=> Very-long-chain 3-oxoacyl-[acyl-carrier protein] + NADPH + H+ (R13263, EC 1.1.1.-). Catalysed by meromycolic acid 3-oxoacyl-[acyl-carrier protein] reductase: Pd630_LPD03963, Pd630_LPD11070.
- Links Very-long-chain (3R)-3-hydroxyacyl-[acyl-carrier protein] and Very-long-chain trans-2-enoyl-[acyl-carrier protein]. Very-long-chain (3R)-3-hydroxyacyl-[acyl-carrier protein] <=> Very-long-chain trans-2-enoyl-[acyl-carrier protein] + H2O (R13264, EC 4.2.1.-). Catalysed by meromycolic acid (3R)-3-hydroxyacyl-[acyl-carrier protein] dehydratase HadA: Pd630_LPD06155; meromycolic acid (3R)-3-hydroxyacyl-[acyl-carrier protein] dehydratase HadB: Pd630_LPD06154.
- Links Very-long-chain acyl-[acyl-carrier protein] and Very-long-chain trans-2-enoyl-[acyl-carrier protein]. Very-long-chain acyl-[acyl-carrier protein] + NAD+ <=> Very-long-chain trans-2-enoyl-[acyl-carrier protein] + NADH + H+ (R13265, EC 1.3.1.118). Catalysed by meromycolic acid enoyl-[acyl-carrier protein] reductase: Pd630_LPD03964.
- Meromycolic acid <=> Meromycoloyl-[acp Pks13]. ATP + Meromycolic acid + Acyl-carrier protein <=> AMP + Diphosphate + Meromycoloyl-[acp Pks13] (R13274, EC 6.2.1.-). Catalysed by fatty acyl-AMP ligase FadD32: Pd630_LPD00463.
- Trehalose mycolic-beta-ketoester <=> Trehalose monomycolate. Trehalose monomycolate + NADP+ <=> Trehalose mycolic-beta-ketoester + NADPH + H+ (R13276). Catalysed by mycolic acid reductase: Pd630_LPD05536.
- Trehalose monomycolate <=> Trehalose dimycolate + alpha,alpha-Trehalose. 2 Trehalose monomycolate <=> alpha,alpha-Trehalose + Trehalose dimycolate (R13277, EC 2.3.1.122). Catalysed by diacylglycerol O-acyltransferase / trehalose O-mycolyltransferase / mycolyltransferase Ag85: Pd630_LPD00455, Pd630_LPD00456, Pd630_LPD01473, Pd630_LPD01523, Pd630_LPD01742, Pd630_LPD02096, Pd630_LPD06323, Pd630_LPD06327, Pd630_LPD06386.
- UDP-glucose <=> D-Glucose 1-phosphate. UTP + D-Glucose 1-phosphate <=> Diphosphate + UDP-glucose (R00289, EC 2.7.7.9). Catalysed by UTP--glucose-1-phosphate uridylyltransferase: Pd630_LPD02233.
- UDP-glucose <=> Amylose. UDP-glucose + Amylose <=> UDP + Amylose (R00292, EC 2.4.1.11). Catalysed by glycogen synthase: Pd630_LPD03124.
- D-Fructose <=> D-Fructose 6-phosphate. ATP + D-Fructose <=> ADP + D-Fructose 6-phosphate (R00760, EC 2.7.1.4). Catalysed by fructokinase: Pd630_LPD06971.
- Sucrose <=> D-Fructose. Sucrose + H2O <=> D-Fructose + D-Glucose (R00801, EC 3.2.1.20). Catalysed by alpha-glucosidase: Pd630_LPD00675, Pd630_LPD05508.
- UDP-glucose <=> alpha,alpha'-Trehalose 6-phosphate. UDP-glucose + alpha-D-Glucose 6-phosphate <=> UDP + alpha,alpha'-Trehalose 6-phosphate (R02737, EC 2.4.1.15). Catalysed by trehalose 6-phosphate synthase: Pd630_LPD01214, Pd630_LPD04099.
- Links UDP-glucose and UDP-6-sulfoquinovose. UDP-glucose + Sulfite <=> UDP-6-sulfoquinovose + H2O (R05775, EC 3.13.1.1). Catalysed by UDP-sulfoquinovose synthase: Pd630_LPD01960.
- (S)-3-Methyl-2-oxopentanoic acid + Enzyme N6-(lipoyl)lysine <=> [Dihydrolipoyllysine-residue (2-methylpropanoyl)transferase] S-(2-methylbutanoyl)dihydrolipoyllysine + CO2 (R04225, EC 1.2.4.4). Catalysed by 2-oxoisovalerate dehydrogenase E1 component subunit alpha: Pd630_LPD05715, Pd630_LPD07581, Pd630_LPD07699, Pd630_LPD16178; 2-oxoisovalerate dehydrogenase E1 component subunit beta: Pd630_LPD05716, Pd630_LPD07580, Pd630_LPD07698, Pd630_LPD16179; 2-oxoisovalerate dehydrogenase E1 component: Pd630_LPD04416, Pd630_LPD07558.
- Prephytoene diphosphate <=> all-trans-Phytoene + Diphosphate (R07270, EC 2.5.1.32). Catalysed by 15-cis-phytoene synthase: Pd630_LPD05205.
- Enzyme N6-(dihydrolipoyl)lysine + NAD+ <=> Enzyme N6-(lipoyl)lysine + NADH + H+ (R07618, EC 1.8.1.4). Catalysed by dihydrolipoyl dehydrogenase: Pd630_LPD01804, Pd630_LPD06320, Pd630_LPD07161, Pd630_LPD07578, Pd630_LPD07696, Pd630_LPD16176.
- Long-chain acyl-[acyl-carrier protein] + NAD+ <=> Long-chain trans-2-enoyl-[acyl-carrier protein] + NADH + H+ (R13261, EC 1.3.1.118). Catalysed by meromycolic acid enoyl-[acyl-carrier protein] reductase: Pd630_LPD03964.

[Other genes on the map]
- Pd630_LPD06889: Nitric oxide synthase [K00491; EC 1.14.14.47]
- Pd630_LPD01222: L-ornithine 5-monooxygenase [K10531; EC 1.14.13.195, 1.14.13.196]
- Pd630_LPD01731: 3-oxoacyl-[acyl-carrier-protein] synthase 3 [K11608; EC 2.3.1.301]
- Pd630_LPD00834: N-carbamoylputrescine amidase [K12251; EC 3.5.1.53]
- Pd630_LPD02190: N-carbamoylputrescine amidase [K12251; EC 3.5.1.53]
- Pd630_LPD04709: N-carbamoylputrescine amidase [K12251; EC 3.5.1.53]
- Pd630_LPD00464: Phthiocerol synthesis polyketide synthase type I PpsA [K12437]
- Pd630_LPD00196: Acyl-coenzyme A:6-aminopenicillanic-acid-acyltransferase 40 kDa form [K19200]
- Pd630_LPD00920: Acyl-coenzyme A:6-aminopenicillanic-acid-acyltransferase 40 kDa form [K19200]

[Modules complete in this genome]
- Valine/isoleucine biosynthesis, pyruvate => valine / 2-oxobutanoate => isoleucine (M00019)
- Shikimate pathway, phosphoenolpyruvate + erythrose-4P => chorismate (M00022)
- Histidine biosynthesis, PRPP => histidine (M00026)
- Glyoxylate cycle (M00012)
- Pantothenate biosynthesis, valine/L-aspartate => pantothenate (M00119)
- Threonine biosynthesis, aspartate => homoserine => threonine (M00018)
- Lycopene biosynthesis, geranylgeranyl-PP => lycopene (M00097)
- Leucine biosynthesis, 2-oxoisovalerate => 2-oxoisocaproate (M00432)
- Siroheme biosynthesis, glutamyl-tRNA => siroheme (M00846)
- dTDP-L-Rha biosynthesis, Glc-1P => dTDP-L-Rha (M00793)
- Ornithine-ammonia cycle (M00978)

[Related pathways]
- Glycolysis / Gluconeogenesis; Citrate cycle (TCA cycle); Pentose phosphate pathway; Ascorbate and aldarate metabolism; Steroid biosynthesis; Ubiquinone and other terpenoid-quinone biosynthesis; Arginine biosynthesis; Purine metabolism; Alanine, aspartate and glutamate metabolism; Glycine, serine and threonine metabolism; Monobactam biosynthesis; Cysteine and methionine metabolism; Valine, leucine and isoleucine degradation; Valine, leucine and isoleucine biosynthesis; Lysine biosynthesis; Penicillin and cephalosporin biosynthesis; Carbapenem biosynthesis; Histidine metabolism; Tryptophan metabolism; Phenylalanine, tyrosine and tryptophan biosynthesis; Novobiocin biosynthesis; Phosphonate and phosphinate metabolism; Cyanoamino acid metabolism; Starch and sucrose metabolism; Streptomycin biosynthesis; Polyketide sugar unit biosynthesis; Acarbose and validamycin biosynthesis; Glycerophospholipid metabolism; alpha-Linolenic acid metabolism; Glyoxylate and dicarboxylate metabolism; Butanoate metabolism; Riboflavin metabolism; Pantothenate and CoA biosynthesis; Porphyrin metabolism; Terpenoid backbone biosynthesis; Carotenoid biosynthesis; Biosynthesis of various plant secondary metabolites; Biosynthesis of siderophore group nonribosomal peptides; Biosynthesis of vancomycin group antibiotics; Biosynthesis of enediyne antibiotics
